One subsystem of F2R14 (sirno/niche_expansion_data), a genome-scale metabolic model of an organism or community that the file does not name: 13 reactions and 10 genes.
The model file names no subsystems; reactions are grouped by the subsystem or pathway that their identifiers have in BiGG, VMH, KEGG or MetaCyc, so a group may be only a fragment of its pathway.

reaction | equation | compartment | EC | gene rule | PMID
N-Acetylneuraminate pyruvate-lyase | N-Acetyl-D-mannosamine + H2O + Phosphoenolpyruvate -> N-Acetylneuraminate + Phosphate | cytosol | 2.5.1.56 | SEED_fig_6666666_304703_peg_2503 | -
Murein D,D-carboxypeptidase (murein5p3p) (periplasm) | H2O + Two linked disacharide pentapeptide and tripeptide murein units (uncrosslinked, middle of chain) -> D-Alanine + Two linked disacharide tetrapeptide and tripeptide murein units (uncrosslinked, middle of chain) | periplasm | 3.4.16.4 | SEED_fig_6666666_304703_peg_1080 or SEED_fig_6666666_304703_peg_2673 or SEED_fig_6666666_304703_peg_3674 | -
Murein L,D-carboxypeptidase (murein4p3p) (periplasm) | H2O + Two linked disacharide tetrapeptide and tripeptide murein units (uncrosslinked, middle of chain) -> D-Alanine + Two linked disacharide tripeptide murein units (uncrosslinked, middle of chain) | periplasm | 3.4.17.13 | - | -
Murein polymerizing transglycosylase | 2 Undecaprenyl-diphospho-N-acetylmuramoyl-(N-acetylglucosamine)-L-ala-D-glu-meso-2,6-diaminopimeloyl-D-ala-D-ala [cytosol] -> 2 H+ [cytosol] + 2 Undecaprenyl diphosphate [cytosol] + Two linked disacharide pentapeptide murein units (uncrosslinked, middle of chain) [periplasm] | several | - | SEED_fig_6666666_304703_peg_1862 or SEED_fig_6666666_304703_peg_2291 or SEED_fig_6666666_304703_peg_2347 or SEED_fig_6666666_304703_peg_2842 or (SEED_fig_6666666_304703_peg_1862 and SEED_fig_6666666_304703_peg_2291) | -
Murein crosslinking transpeptidase 1A:(A2pm->D-ala) (periplasm) | Two linked disacharide pentapeptide murein units (uncrosslinked, middle of chain) -> D-Alanine + Two disacharide linked murein units, pentapeptide crosslinked tetrapeptide (A2pm->D-ala) (middle of chain) | periplasm | - | SEED_fig_6666666_304703_peg_1107 | -
Murein D,D-carboxypeptidase (murein5px4p) (periplasm) | H2O + Two disacharide linked murein units, pentapeptide crosslinked tetrapeptide (A2pm->D-ala) (middle of chain) -> D-Alanine + Two disacharide linked murein units, tetrapeptide corsslinked tetrapeptide (A2pm->D-ala) (middle of chain) | periplasm | 3.4.16.4 | SEED_fig_6666666_304703_peg_1080 or SEED_fig_6666666_304703_peg_2673 or SEED_fig_6666666_304703_peg_3674 | -
Murein crosslinking transpeptidase 1B:(A2pm->A2pm) (periplasm) | Two linked disacharide pentapeptide murein units (uncrosslinked, middle of chain) -> D-Alanyl-D-alanine + Two disacharide linked murein units, pentapeptide corsslinked tripeptide (A2pm->A2pm) (middle of chain) | periplasm | - | SEED_fig_6666666_304703_peg_1107 | -
Murein D,D-carboxypeptidase (murein5p5p) (periplasm) | H2O + Two linked disacharide pentapeptide murein units (uncrosslinked, middle of chain) -> D-Alanine + Two linked disacharide pentapeptide and tetrapeptide murein units (uncrosslinked, middle of chain) | periplasm | 3.4.16.4 | SEED_fig_6666666_304703_peg_1080 or SEED_fig_6666666_304703_peg_2673 or SEED_fig_6666666_304703_peg_3674 | -
Murein D,D-carboxypeptidase (murein5p4p) (periplasm) | H2O + Two linked disacharide pentapeptide and tetrapeptide murein units (uncrosslinked, middle of chain) -> D-Alanine + Two linked disacharide tetrapeptide murein units (uncrosslinked, middle of chain) | periplasm | 3.4.16.4 | SEED_fig_6666666_304703_peg_1080 or SEED_fig_6666666_304703_peg_2673 or SEED_fig_6666666_304703_peg_3674 | -
Murein L,D-carboxypeptidase (murein4p4p) (periplasm) | H2O + Two linked disacharide tetrapeptide murein units (uncrosslinked, middle of chain) -> D-Alanine + Two linked disacharide tetrapeptide and tripeptide murein units (uncrosslinked, middle of chain) | periplasm | 3.4.17.13 | - | -
Murein polymerizing transglycosylase 2 (three linked units) | Undecaprenyl-diphospho-N-acetylmuramoyl-(N-acetylglucosamine)-L-ala-D-glu-meso-2,6-diaminopimeloyl-D-ala-D-ala [cytosol] + Two linked disacharide pentapeptide murein units (uncrosslinked, middle of chain) [periplasm] -> H+ [cytosol] + Undecaprenyl diphosphate [cytosol] + Three linked disacharide pentapeptide murein units (uncrosslinked, middle of chain) [periplasm] | several | - | SEED_fig_6666666_304703_peg_130 or SEED_fig_6666666_304703_peg_1862 or SEED_fig_6666666_304703_peg_2291 or (SEED_fig_6666666_304703_peg_1862 and SEED_fig_6666666_304703_peg_2291) | -
Murein crosslinking transpeptidase 1A:(A2pm->D-ala) (periplasm) | Three linked disacharide pentapeptide murein units (uncrosslinked, middle of chain) -> 2 D-Alanine + Three disacharide linked murein units (pentapeptide crosslinked tetrapeptide (A2pm->D-ala) tetrapeptide corsslinked tetrapeptide (A2pm->D-ala)) (middle of chain) | periplasm | - | SEED_fig_6666666_304703_peg_1107 | -
Murein D,D-carboxypeptidase (murein5px4px4p) (periplasm) | H2O + Three disacharide linked murein units (pentapeptide crosslinked tetrapeptide (A2pm->D-ala) tetrapeptide corsslinked tetrapeptide (A2pm->D-ala)) (middle of chain) -> D-Alanine + Three disacharide linked murein units (tetrapeptide crosslinked tetrapeptide (A2pm->D-ala) & tetrapeptide corsslinked tetrapeptide (A2pm->D-ala)) (middle of chain) | periplasm | 3.4.16.4 | SEED_fig_6666666_304703_peg_1080 or SEED_fig_6666666_304703_peg_2673 or SEED_fig_6666666_304703_peg_3674 | -

Subsystem: Murein Biosynthesis